A KEGG organism pathway
Organism: Lysinibacillus sp. SGAir0095 (Prokaryotes > Bacteria > Bacilli > Lysinibacillus)
The steps and any description are KEGG's general ones. This genome's genes are matched to them by orthology.

Reaction sequence 1
1. L-Aspartate => Iminoaspartate. L-Aspartate + Oxygen <=> Iminoaspartate + Hydrogen peroxide (R00481, EC 1.4.3.16). Catalysed by L-aspartate oxidase: nadB (C1N55_13860).
2. Iminoaspartate => Quinolinate. Quinolinate + 2 H2O + Orthophosphate <=> Iminoaspartate + Glycerone phosphate (R04292, EC 2.5.1.72). Catalysed by quinolinate synthase: C1N55_13870.
3. Quinolinate => Nicotinate D-ribonucleotide. Nicotinate D-ribonucleotide + Diphosphate + CO2 <=> Quinolinate + 5-Phospho-alpha-D-ribose 1-diphosphate (R03348, EC 2.4.2.19). Catalysed by nicotinate-nucleotide pyrophosphorylase (carboxylating): C1N55_13865.
4. Nicotinate D-ribonucleotide <=> Deamino-NAD+. ATP + Nicotinate D-ribonucleotide <=> Diphosphate + Deamino-NAD+ (R03005, EC 2.7.7.18). Catalysed by nicotinate-nucleotide adenylyltransferase: nadD (C1N55_12570).
5. Deamino-NAD+ => NAD+. ATP + Deamino-NAD+ + Ammonia <=> AMP + Diphosphate + NAD+ (R00189, EC 6.3.1.5). Catalysed by NAD+ synthase: C1N55_18055.

Further reactions
Succinate semialdehyde => Succinate. Succinate semialdehyde + NAD+ + H2O <=> Succinate + NADH + H+ (R00713, EC 1.2.1.16). Catalysed by succinate-semialdehyde dehydrogenase / glutarate-semialdehyde dehydrogenase: C1N55_15830.
Succinate semialdehyde => Succinate. Succinate semialdehyde + NADP+ + H2O <=> Succinate + NADPH + H+ (R00714, EC 1.2.1.16, 1.2.1.79). Catalysed by succinate-semialdehyde dehydrogenase / glutarate-semialdehyde dehydrogenase: C1N55_15830.
Nicotinate D-ribonucleotide <=> Nicotinate. Nicotinate D-ribonucleotide + Diphosphate + ADP + Orthophosphate <=> Nicotinate + 5-Phospho-alpha-D-ribose 1-diphosphate + ATP + H2O + H+ (R01724, EC 6.3.4.21). Catalysed by nicotinate phosphoribosyltransferase: C1N55_18060.
Nicotinate D-ribonucleotide => Nicotinate D-ribonucleoside. Nicotinate D-ribonucleotide + H2O <=> Nicotinate D-ribonucleoside + Orthophosphate (R03346, EC 3.1.3.5). Catalysed by 5'-nucleotidase: C1N55_15015.
Nicotinate D-ribonucleoside <=> Nicotinate. Nicotinate D-ribonucleoside + Orthophosphate <=> Nicotinate + alpha-D-Ribose 1-phosphate + H+ (R02295, EC 2.4.2.1). Catalysed by purine-nucleoside phosphorylase: C1N55_00290, deoD (C1N55_09545).
Nicotinamide D-ribonucleotide <=> NAD+. ATP + Nicotinamide D-ribonucleotide <=> Diphosphate + NAD+ (R00137, EC 2.7.7.18). Catalysed by nicotinate-nucleotide adenylyltransferase: nadD.
NAD+ => NADP+. ATP + NAD+ <=> ADP + NADP+ (R00104, EC 2.7.1.23). Catalysed by NAD+ kinase: C1N55_05170.
Nicotinamide D-ribonucleotide => Nicotinamide-beta-riboside. Nicotinamide D-ribonucleotide + H2O <=> Nicotinamide-beta-riboside + Orthophosphate (R02323, EC 3.1.3.5). Catalysed by 5'-nucleotidase: C1N55_15015.
Nicotinamide-beta-riboside <=> Nicotinamide. Nicotinamide-beta-riboside + Orthophosphate <=> Nicotinamide + alpha-D-Ribose 1-phosphate (R02294, EC 2.4.2.1). Catalysed by purine-nucleoside phosphorylase: C1N55_00290, deoD.

Name of this pathway: Nicotinate and nicotinamide metabolism - Lysinibacillus sp. SGAir0095
KEGG pathway lyg00760
Class: Metabolism > Metabolism of cofactors and vitamins

Modules complete in this genome
NAD biosynthesis, aspartate => quinolinate => NAD (M00115)
